112904.0 (lanl/friendlyNets): staphyloxanthin biosynthesis
Organism: Enterococcus villorum
3 reactions and 1 gene.
The model file names no subsystems; reactions are grouped by the subsystem or pathway that their identifiers have in BiGG, VMH, KEGG or MetaCyc, so a group may be only a fragment of its pathway.

- Dehydrosqualene + FAD <=> (6E,8E,10E,12E,14E,18E)-2,6,10,15,19,23-hexamethyltetracosa-2,6,8,10,12,14,18,22-octaene + FADH2 in the cytosol. 4,4'-diapophytoene:FAD oxidoreductase (EC 1.3.8.2), encoded by WP_081184156.1.
- FAD + (6E,8E,10E,12E,14E,18E)-2,6,10,15,19,23-hexamethyltetracosa-2,6,8,10,12,14,18,22-octaene <=> FADH2 + (6E,8E,10E,12E,14E,16E,18E)-2,6,10,15,19,23-hexamethyltetracosa-2,6,8,10,12,14,16,18,22-nonaene in the cytosol. 4,4'-diapophytoene:FAD oxidoreductase (EC 1.3.8.2), encoded by WP_081184156.1.
- (6E,8E,10E,12E,14E,16E,18E)-2,6,10,15,19,23-hexamethyltetracosa-2,6,8,10,12,14,16,18,22-nonaene + FAD <=> FADH2 + 4,4'-Diaponeurosporene in the cytosol. 4,4'-diapophytoene:FAD oxidoreductase (EC 1.3.8.2), encoded by WP_081184156.1.